Model Exported from COBRA Toolbox (emilpaulitz/PCM): MetaCyc:pentose phosphate pathway (non-oxidative branch) I
Organism: an organism or community that the file does not name
8 reactions and 4 genes.

1. D-Fructose 6-phosphate:D-glyceraldehyde-3-phosphate glycolaldehyde transferase (R01067_EXP_1), EC 2.2.1.1
   D-Fructose 6-phosphate + Glyceraldehyde 3-phosphate + 0.17326 prot_G00563 => 2 H+, proton + Xylulose 5-phosphate + Erythrose 4-phosphate  (chloroplast)
   Genes: ATBur_0_2G44000

2. D-Fructose 6-phosphate:D-glyceraldehyde-3-phosphate glycolaldehyde transferase (reversible) (R01067_REV_EXP_1), EC 2.2.1.1
   2 H+, proton + Xylulose 5-phosphate + Erythrose 4-phosphate + 0.17326 prot_G00563 => D-Fructose 6-phosphate + Glyceraldehyde 3-phosphate  (chloroplast)
   Genes: ATBur_0_2G44000

3. D-Fructose 6-phosphate:D-glyceraldehyde-3-phosphate glycolaldehyde transferase (R01067_EXP_2), EC 2.2.1.1
   D-Fructose 6-phosphate + Glyceraldehyde 3-phosphate + 0.173354 prot_G00688 => 2 H+, proton + Xylulose 5-phosphate + Erythrose 4-phosphate  (chloroplast)
   Genes: ATBur_0_3G55600

4. D-Fructose 6-phosphate:D-glyceraldehyde-3-phosphate glycolaldehyde transferase (reversible) (R01067_REV_EXP_2), EC 2.2.1.1
   2 H+, proton + Xylulose 5-phosphate + Erythrose 4-phosphate + 0.173354 prot_G00688 => D-Fructose 6-phosphate + Glyceraldehyde 3-phosphate  (chloroplast)
   Genes: ATBur_0_3G55600

5. sedoheptulose-7-phosphate:D-glyceraldehyde-3-phosphate glyceronetransferase (reversible) (R08575_REV), EC 2.2.1.2
   D-Fructose 6-phosphate + Erythrose 4-phosphate + 0.495503 prot_G01455 => 2 H+, proton + Glyceraldehyde 3-phosphate + Sedoheptulose 7-phosphate  (chloroplast)
   Genes: ATBur_0_5G21330

6. sedoheptulose-7-phosphate:D-glyceraldehyde-3-phosphate glyceronetransferase (R08575), EC 2.2.1.2
   2 H+, proton + Glyceraldehyde 3-phosphate + Sedoheptulose 7-phosphate + 0.849979 prot_G01455 => D-Fructose 6-phosphate + Erythrose 4-phosphate  (chloroplast)
   Genes: ATBur_0_5G21330

7. D-Ribulose-5-phosphate 3-epimerase (reversible) (R01529_REV), EC 5.1.3.1
   Xylulose 5-phosphate + 0.000975235 prot_G01246 => Ribulose 5-phosphate  (chloroplast)
   Genes: ATBur_0_5G60140

8. D-Ribulose-5-phosphate 3-epimerase (R01529), EC 5.1.3.1
   Ribulose 5-phosphate + 0.000975235 prot_G01246 => Xylulose 5-phosphate  (chloroplast)
   Genes: ATBur_0_5G60140